ethylene glycol degradation in an organism or community that the file does not name
Subsystem of Mada85 (Talon-Jost/SynCom), a genome-scale metabolic model of an organism or community that the file does not name. It holds 6 reactions and 6 genes.

reaction | equation | compartment | EC | gene rule | PMID
1,2-Ethanediol:NAD+ oxidoreductase | NAD + 1,2-Ethanediol <=> H+ + NADH + Glycolaldehyde | cytosol | 1.1.1.77 | gnl_DSMZ_unitig_0_quiver_consensus_2972140_2971001 | -
glycolaldehyde:NAD+ oxidoreductase | H2O + NAD + Glycolaldehyde <=> 2 H+ + NADH + Glycolate | cytosol | 1.2.1.21 | gnl_DSMZ_unitig_0_quiver_consensus_1029175_1030575 or gnl_DSMZ_unitig_0_quiver_consensus_1041506_1042924 or gnl_DSMZ_unitig_0_quiver_consensus_1611206_1609758 or gnl_DSMZ_unitig_0_quiver_consensus_2972428_2973930 or gnl_DSMZ_unitig_0_quiver_consensus_3159363_3157924 | -
Propane-1,2-diol:NAD+ oxidoreductase | NAD + 1,2-Propanediol <=> H+ + NADH + L-Lactaldehyde | cytosol | 1.1.1.77 | gnl_DSMZ_unitig_0_quiver_consensus_2972140_2971001 | -
(S)-lactaldehyde:NAD+ oxidoreductase | H2O + NAD + L-Lactaldehyde => 2 H+ + NADH + L-Lactate | cytosol | 1.2.1.21 | gnl_DSMZ_unitig_0_quiver_consensus_1029175_1030575 or gnl_DSMZ_unitig_0_quiver_consensus_1041506_1042924 or gnl_DSMZ_unitig_0_quiver_consensus_1611206_1609758 or gnl_DSMZ_unitig_0_quiver_consensus_2972428_2973930 or gnl_DSMZ_unitig_0_quiver_consensus_3159363_3157924 | -
(S)-Propane-1,2-diol:NAD+ oxidoreductase | NAD + (2S)-propane-1,2-diol <=> H+ + NADH + L-Lactaldehyde | cytosol | 1.1.1.77 | gnl_DSMZ_unitig_0_quiver_consensus_2972140_2971001 | -
(R)-Propane-1,2-diol:NAD+ oxidoreductase | NAD + (R)-1,2-Propanediol <=> H+ + NADH + D-Lactaldehyde | cytosol | 1.1.1.77 | gnl_DSMZ_unitig_0_quiver_consensus_2972140_2971001 | -

Genes: gnl_DSMZ_unitig_0_quiver_consensus_1029175_1030575, gnl_DSMZ_unitig_0_quiver_consensus_1041506_1042924, gnl_DSMZ_unitig_0_quiver_consensus_1611206_1609758, gnl_DSMZ_unitig_0_quiver_consensus_2972428_2973930, gnl_DSMZ_unitig_0_quiver_consensus_3159363_3157924, gnl_DSMZ_unitig_0_quiver_consensus_2972140_2971001